A KEGG organism pathway
Organism: Cryptococcus deneoformans JEC21 (Eukaryotes > Fungi > Basidiomycetes > Tremellomycetes) (part 8 of 8)
Projected from a reference pathway through KEGG orthologs, so not all of it need apply to this organism.

## Further reactions
- Imidazole-4-acetaldehyde <=> Imidazole-4-acetate. Imidazole-4-acetaldehyde + NAD+ + H2O <=> Imidazole-4-acetate + NADH + H+ (R04065, EC 1.2.1.3). Catalysed by aldehyde dehydrogenase (NAD+): CND02060, CNF03900, CNL05070, CNM00220, CNM00290; aldehyde dehydrogenase family 7 member A1: CNA07130.
- N-Methylhistamine <=> Methylimidazole acetaldehyde. N-Methylhistamine + H2O + Oxygen <=> Methylimidazole acetaldehyde + Ammonia + Hydrogen peroxide (R04674, EC 1.4.3.4). Catalysed by monoamine oxidase: CNL05890.
- 5alpha-Pregnane-3,20-dione <=> Progesterone. 5alpha-Pregnane-3,20-dione + NADP+ <=> Progesterone + NADPH + H+ (R02208, EC 1.3.1.22). Catalysed by 3-oxo-5-alpha-steroid 4-dehydrogenase 1: CNA03510.
- Nicotinamide-beta-riboside <=> Nicotinamide D-ribonucleotide. Nicotinamide D-ribonucleotide + H2O <=> Nicotinamide-beta-riboside + Orthophosphate (R02323, EC 3.1.3.5). Catalysed by 5'-nucleotidase: CNF04020.
- Nicotinamide D-ribonucleotide <=> NAD+. NAD+ + H2O <=> AMP + Nicotinamide D-ribonucleotide (R00103, EC 3.6.1.22). Catalysed by NAD+ diphosphatase: CNG01890.
- Nicotinamide D-ribonucleotide <=> NAD+. ATP + Nicotinamide D-ribonucleotide <=> Diphosphate + NAD+ (R00137, EC 2.7.7.1, 2.7.7.18). Catalysed by nicotinamide mononucleotide adenylyltransferase: CNF00320; nicotinamide-nucleotide adenylyltransferase: CNE01320.
- Nicotinamide-beta-riboside <=> Nicotinamide D-ribonucleotide. ATP + Nicotinamide-beta-riboside <=> ADP + Nicotinamide D-ribonucleotide (R02324, EC 2.7.1.22). Catalysed by nicotinamide/nicotinate riboside kinase: CNI01200.
- L-Rhamnofuranose <=> L-Rhamnono-1,4-lactone. L-Rhamnofuranose + NAD+ <=> L-Rhamnono-1,4-lactone + NADH + H+ (R03942, EC 1.1.1.173). Catalysed by L-rhamnose 1-dehydrogenase: CNB05760.
- L-Rhamnonate <=> 2-Dehydro-3-deoxy-L-rhamnonate. L-Rhamnonate <=> 2-Dehydro-3-deoxy-L-rhamnonate + H2O (R03774, EC 4.2.1.90). Catalysed by L-rhamnonate dehydratase: CNB05750.
- Deoxycytidine <=> Deoxyuridine. Deoxycytidine + H2O <=> Deoxyuridine + Ammonia (R02485, EC 3.5.4.5). Catalysed by cytidine deaminase: CNC04940.
- Deoxyuridine <=> dUMP. dUMP + H2O <=> Deoxyuridine + Orthophosphate (R02102, EC 3.1.3.5, 3.1.3.89). Catalysed by 5'-nucleotidase: CNF04020; 5'-deoxynucleotidase: CND04670.
- (R)-Lactaldehyde <=> Methylglyoxal. (R)-Lactaldehyde + NAD+ <=> Methylglyoxal + NADH + H+ (R02527, EC 1.1.1.79). Catalysed by glyoxylate/hydroxypyruvate reductase: CNC02760.
- (R)-S-Lactoylglutathione <=> Methylglyoxal. (R)-S-Lactoylglutathione <=> Glutathione + Methylglyoxal (R02530, EC 4.4.1.5). Catalysed by lactoylglutathione lyase: CNI03610.
- N-Trimethyl-2-aminoethylphosphonate <=> CMP-N-trimethyl-2-aminoethylphosphonate. CTP + N-Trimethyl-2-aminoethylphosphonate <=> Diphosphate + CMP-N-trimethyl-2-aminoethylphosphonate (R02590, EC 2.7.7.15). Catalysed by choline-phosphate cytidylyltransferase: CNA04100.
- beta-D-Fructose 6-phosphate <=> alpha-D-Glucose 6-phosphate. alpha-D-Glucose 6-phosphate <=> beta-D-Fructose 6-phosphate (R02740, EC 5.3.1.9). Catalysed by glucose-6-phosphate isomerase: CNB04050.
- XTP <=> Xanthosine 5'-phosphate. XTP + H2O <=> Xanthosine 5'-phosphate + Diphosphate (R02720, EC 3.6.1.66). Catalysed by XTP/dITP diphosphohydrolase: CNA03000.
- 5-Hydroxyindoleacetaldehyde <=> Serotonin. Serotonin + H2O + Oxygen <=> 5-Hydroxyindoleacetaldehyde + Ammonia + Hydrogen peroxide (R02908, EC 1.4.3.4). Catalysed by monoamine oxidase: CNL05890.
- Pantetheine <=> Pantetheine 4'-phosphate. ATP + Pantetheine <=> ADP + Pantetheine 4'-phosphate (R02971, EC 2.7.1.33). Catalysed by type II pantothenate kinase: CNC04810.
- Leukotriene B4 <=> Leukotriene A4. Leukotriene A4 + H2O <=> Leukotriene B4 (R03057, EC 3.3.2.6). Catalysed by leukotriene-A4 hydrolase: CNE04600.
- O-Acetyl-L-homoserine <=> L-Cystathionine. O-Acetyl-L-homoserine + L-Cysteine <=> L-Cystathionine + Acetate (R03217, EC 2.5.1.48). Catalysed by cystathionine gamma-synthase: CNC01220.
- 4-Trimethylammoniobutanal <=> 4-Trimethylammoniobutanoate. 4-Trimethylammoniobutanal + NAD+ + H2O <=> 4-Trimethylammoniobutanoate + NADH + H+ (R03283, EC 1.2.1.3). Catalysed by aldehyde dehydrogenase (NAD+): CND02060, CNF03900, CNL05070, CNM00220, CNM00290; aldehyde dehydrogenase family 7 member A1: CNA07130.
- 4-Trimethylammoniobutanoate <=> Carnitine. 4-Trimethylammoniobutanoate + 2-Oxoglutarate + Oxygen <=> Carnitine + Succinate + CO2 (R02397, EC 1.14.11.1). Catalysed by gamma-butyrobetaine dioxygenase: CNA03910.
- Pseudouridine <=> Pseudouridine 5'-phosphate. ATP + Pseudouridine <=> ADP + Pseudouridine 5'-phosphate (R03315, EC 2.7.1.83). Catalysed by pseudouridylate synthase / pseudouridine kinase: CNH02430.
- N6,N6,N6-Trimethyl-L-lysine <=> (3S)-3-Hydroxy-N6,N6,N6-trimethyl-L-lysine. N6,N6,N6-Trimethyl-L-lysine + 2-Oxoglutarate + Oxygen <=> (3S)-3-Hydroxy-N6,N6,N6-trimethyl-L-lysine + Succinate + CO2 (R03451, EC 1.14.11.8). Catalysed by trimethyllysine dioxygenase: CNF02980.
- 2-Hydroxyglutarate <=> 2-Oxoglutarate. 2-Hydroxyglutarate + FAD <=> 2-Oxoglutarate + FADH2 (R03534, EC 1.1.99.2). Catalysed by 2-hydroxyglutarate dehydrogenase: CNA06700.
- Cyanate <=> Carbamate. Cyanate + H+ + HCO3- <=> CO2 + Carbamate (R03546, EC 4.2.1.104). Catalysed by cyanate lyase: CND04630.
- Carbamate <=> Carbamoyl phosphate. ATP + Carbamate <=> ADP + Carbamoyl phosphate (R01395, EC 6.3.5.5). Catalysed by carbamoyl-phosphate synthase large subunit: CNM01170; carbamoyl-phosphate synthase small subunit: CND01050; carbamoyl-phosphate synthase / aspartate carbamoyltransferase: CNA06000.
- D-Allose 6-phosphate <=> D-Allulose 6-phosphate (R09030, EC 5.3.1.6). Catalysed by ribose 5-phosphate isomerase B: CNA08060.
- Glutaminyl-tRNA <=> L-Glutamine. ATP + L-Glutamine + tRNA(Gln) <=> AMP + Diphosphate + Glutaminyl-tRNA (R03652, EC 6.1.1.18). Catalysed by glutaminyl-tRNA synthetase: CNA00740.
- 2-Dehydro-3-deoxy-L-fuconate <=> L-Fuconate. L-Fuconate <=> 2-Dehydro-3-deoxy-L-fuconate + H2O (R03688, EC 4.2.1.68). Catalysed by L-fuconate dehydratase: CNB01020.
- Aminoacetone <=> Methylglyoxal. Aminoacetone + H2O + Oxygen <=> Methylglyoxal + Ammonia + Hydrogen peroxide (R02529, EC 1.4.3.21, 1.4.3.4). Catalysed by monoamine oxidase: CNL05890; primary-amine oxidase: CNG01110.
- Phylloquinone <=> Phylloquinol. Phylloquinone + NADH + H+ <=> Phylloquinol + NAD+ (R03816, EC 1.6.5.2). Catalysed by NAD(P)H dehydrogenase (quinone): CNB04240, CNB04350.
- Tryparedoxin <=> Tryparedoxin disulfide. 2'-Deoxyribonucleoside diphosphate + Tryparedoxin disulfide + H2O <=> Ribonucleoside diphosphate + Tryparedoxin (R08363, EC 1.17.4.1). Catalysed by ribonucleoside-diphosphate reductase subunit M1: CNE03330; ribonucleoside-diphosphate reductase subunit M2: CNK01530, CNK02580.
- Protein lysine <=> Protein N6-methyl-L-lysine. Protein lysine + S-Adenosyl-L-methionine <=> Protein N6-methyl-L-lysine + S-Adenosyl-L-homocysteine (R03875, EC 2.1.1.354, 2.1.1.355, 2.1.1.357, 2.1.1.359, 2.1.1.360). Catalysed by [histone H3]-lysine9 N-trimethyltransferase SUV39H: CNH00720; [histone H3]-lysine4 N-trimethyltransferase SETD1: CND03610; [histone H3]-lysine79 N-trimethyltransferase: CNK02230; [histone H3]-lysine36 N-dimethyltransferase SETMAR: CNH00900; [histone H3]-lysine36 N-trimethyltransferase: CNG03810.
- Protein N6-methyl-L-lysine <=> Protein N6,N6-dimethyl-L-lysine. S-Adenosyl-L-methionine + Protein N6-methyl-L-lysine <=> S-Adenosyl-L-homocysteine + Protein N6,N6-dimethyl-L-lysine (R04866, EC 2.1.1.354, 2.1.1.355, 2.1.1.357, 2.1.1.359, 2.1.1.360, 2.1.1.362). Catalysed by [histone H3]-lysine9 N-trimethyltransferase SUV39H: CNH00720; [histone H3]-lysine4 N-trimethyltransferase SETD1: CND03610; [histone H3]-lysine79 N-trimethyltransferase: CNK02230; [histone H4]-N-methyl-L-lysine20 N-methyltransferase: CNC03710; [histone H3]-lysine36 N-dimethyltransferase SETMAR: CNH00900; [histone H3]-lysine36 N-trimethyltransferase: CNG03810.
- Protein N6,N6-dimethyl-L-lysine <=> Protein N6,N6,N6-trimethyl-L-lysine. S-Adenosyl-L-methionine + Protein N6,N6-dimethyl-L-lysine <=> S-Adenosyl-L-homocysteine + Protein N6,N6,N6-trimethyl-L-lysine (R04867, EC 2.1.1.354, 2.1.1.355, 2.1.1.359, 2.1.1.360). Catalysed by [histone H3]-lysine9 N-trimethyltransferase SUV39H: CNH00720; [histone H3]-lysine4 N-trimethyltransferase SETD1: CND03610; [histone H3]-lysine79 N-trimethyltransferase: CNK02230; [histone H3]-lysine36 N-trimethyltransferase: CNG03810.
- Glutaminyl-tRNA <=> L-Glutamyl-tRNA(Gln). Glutaminyl-tRNA + L-Glutamate + Orthophosphate + ADP <=> L-Glutamyl-tRNA(Gln) + L-Glutamine + ATP + H2O (R03905, EC 6.3.5.7). Catalysed by aspartyl-tRNA(Asn)/glutamyl-tRNA(Gln) amidotransferase subunit A: CND04950; aspartyl-tRNA(Asn)/glutamyl-tRNA(Gln) amidotransferase subunit B: CNG00570.
- 3-Hydroxyisovaleryl-CoA <=> 3-Methylcrotonyl-CoA. 3-Hydroxyisovaleryl-CoA <=> 3-Methylcrotonyl-CoA + H2O (R04137, EC 4.2.1.17). Catalysed by enoyl-CoA hydratase: CNI00240.
- Globoside <=> alpha-D-Galactosyl-(1->4)-beta-D-galactosyl-(1->4)-beta-D-glucosyl-(1<->1)-ceramide. alpha-D-Galactosyl-(1->4)-beta-D-galactosyl-(1->4)-beta-D-glucosyl-(1<->1)-ceramide + N-Acetyl-D-galactosamine <=> Globoside + H2O (R04184, EC 3.2.1.52). Catalysed by hexosaminidase: CNF03620.
- (2S,3S)-3-Hydroxy-2-methylbutanoyl-CoA <=> 2-Methylacetoacetyl-CoA. (2S,3S)-3-Hydroxy-2-methylbutanoyl-CoA + NAD+ <=> 2-Methylacetoacetyl-CoA + NADH + H+ (R04203, EC 1.1.1.35). Catalysed by 3-hydroxyacyl-CoA dehydrogenase: CNC03600, CNH00460, CNI02410.
- (2S,3S)-3-Hydroxy-2-methylbutanoyl-CoA <=> 2-Methylbut-2-enoyl-CoA. (2S,3S)-3-Hydroxy-2-methylbutanoyl-CoA <=> 2-Methylbut-2-enoyl-CoA + H2O (R04204, EC 4.2.1.17). Catalysed by enoyl-CoA hydratase: CNI00240.
- 2-Methylbut-2-enoyl-CoA <=> (S)-2-Methylbutanoyl-CoA. (S)-2-Methylbutanoyl-CoA + Acceptor <=> 2-Methylbut-2-enoyl-CoA + Reduced acceptor (R03172, EC 1.3.8.5, 1.3.8.7). Catalysed by acyl-CoA dehydrogenase: CNJ01190, CNK00550; short-chain 2-methylacyl-CoA dehydrogenase: CNN01550.
- CMP-2-aminoethylphosphonate <=> Diacylglyceryl-2-aminoethylphosphonate. CMP-2-aminoethylphosphonate + 1,2-Diacyl-sn-glycerol <=> CMP + Diacylglyceryl-2-aminoethylphosphonate (R04920, EC 2.7.8.1). Catalysed by ethanolaminephosphotransferase: CNF04740.
- O-1-Alk-1-enyl-2-acyl-sn-glycero-3-phosphoethanolamine <=> 1-Alkenyl-2-acylglycerol. O-1-Alk-1-enyl-2-acyl-sn-glycero-3-phosphoethanolamine + CMP <=> 1-Alkenyl-2-acylglycerol + CDP-ethanolamine (R07384, EC 2.7.8.1). Catalysed by ethanolaminephosphotransferase: CNF04740.
- O-1-Alk-1-enyl-2-acyl-sn-glycero-3-phosphoethanolamine <=> 2-Acyl-1-(1-alkenyl)-sn-glycero-3-phosphate. O-1-Alk-1-enyl-2-acyl-sn-glycero-3-phosphoethanolamine + H2O <=> 2-Acyl-1-(1-alkenyl)-sn-glycero-3-phosphate + Ethanolamine (R07385, EC 3.1.4.4). Catalysed by phospholipase D1/2: CND05920, CNE01480.
- Phosphatidylinositol-3,4,5-trisphosphate <=> 1-Phosphatidyl-D-myo-inositol 4,5-bisphosphate. Phosphatidylinositol-3,4,5-trisphosphate + H2O <=> 1-Phosphatidyl-D-myo-inositol 4,5-bisphosphate + Orthophosphate (R04513, EC 3.1.3.67). Catalysed by phosphatidylinositol-3,4,5-trisphosphate 3-phosphatase and dual-specificity protein phosphatase PTEN: CNJ02580.
- N-Acetyl-D-galactosaminyl-(N-acetylneuraminyl)-D-galactosyl-D-glucosylceramide <=> GM3. N-Acetyl-D-galactosaminyl-(N-acetylneuraminyl)-D-galactosyl-D-glucosylceramide + H2O <=> GM3 + N-Acetyl-D-galactosamine (R04586, EC 3.2.1.52). Catalysed by hexosaminidase: CNF03620.
- 5-Hydroxyindoleacetaldehyde <=> 5-Hydroxyindoleacetate. 5-Hydroxyindoleacetaldehyde + NAD+ + H2O <=> 5-Hydroxyindoleacetate + H+ + NADH (R04903, EC 1.2.1.3). Catalysed by aldehyde dehydrogenase (NAD+): CND02060, CNF03900, CNL05070, CNM00220, CNM00290; aldehyde dehydrogenase family 7 member A1: CNA07130.
- 5-Hydroxykynurenamine <=> 4,6-Dihydroxyquinoline. 5-Hydroxykynurenamine + H2O + Oxygen <=> 4,6-Dihydroxyquinoline + Ammonia + Hydrogen peroxide + H2O (R04908, EC 1.4.3.4). Catalysed by monoamine oxidase: CNL05890.
- 5-Hydroxykynurenamine <=> 5-Hydroxykynurenine. 5-Hydroxykynurenamine + CO2 <=> 5-Hydroxykynurenine (R04909, EC 4.1.1.28). Catalysed by aromatic-L-amino-acid/L-tryptophan decarboxylase: CND00950.
- Se-Methyl-L-selenocysteine <=> Methaneselenol. Se-Methyl-L-selenocysteine + H2O <=> Pyruvate + Ammonia + Methaneselenol (R09366, EC 4.4.1.1). Catalysed by cystathionine gamma-lyase: CNN01730.
- L-Selenocysteine <=> L-Selenocystathionine. O-Phosphorylhomoserine + L-Selenocysteine <=> L-Selenocystathionine + Orthophosphate (R04944, EC 2.5.1.48). Catalysed by cystathionine gamma-synthase: CNC01220.
- Selenohomocysteine <=> L-Selenomethionine. Selenohomocysteine + 5-Methyltetrahydropteroyltri-L-glutamate <=> L-Selenomethionine + Tetrahydropteroyltri-L-glutamate (R09365, EC 2.1.1.14). Catalysed by 5-methyltetrahydropteroyltriglutamate--homocysteine methyltransferase: CNK02310.
- L-Selenomethionine <=> Methaneselenol. L-Selenomethionine + H2O <=> Methaneselenol + Ammonia + 2-Oxobutanoate (R04770, EC 4.4.1.1). Catalysed by cystathionine gamma-lyase: CNN01730.
- L-Selenomethionine <=> Selenomethionyl-tRNA(Met). ATP + L-Selenomethionine + tRNA(Met) <=> AMP + Diphosphate + Selenomethionyl-tRNA(Met) (R04773, EC 6.1.1.10). Catalysed by methionyl-tRNA synthetase: CNA00060, CND04250.
- L-Selenocysteine <=> L-Selenocystathionine. O-Succinyl-L-homoserine + L-Selenocysteine <=> L-Selenocystathionine + Succinate (R04946, EC 2.5.1.48). Catalysed by cystathionine gamma-synthase: CNC01220.
- GA2 <=> Lactosylceramide. GA2 + H2O <=> Lactosylceramide + N-Acetyl-D-galactosamine (R03492, EC 3.2.1.52). Catalysed by hexosaminidase: CNF03620.
- trans-3-Chloroacrylic acid <=> trans-3-Chloroallyl aldehyde. trans-3-Chloroallyl aldehyde + H2O <=> trans-3-Chloroacrylic acid + 2 H+ (R05237, EC 1.2.1.3). Catalysed by aldehyde dehydrogenase (NAD+): CND02060, CNF03900, CNL05070, CNM00220, CNM00290.
- trans-3-Chloroallyl aldehyde <=> trans-3-Chloro-2-propene-1-ol. trans-3-Chloro-2-propene-1-ol + NAD+ <=> trans-3-Chloroallyl aldehyde + NADH + H+ (R05233, EC 1.1.1.1). Catalysed by S-(hydroxymethyl)glutathione dehydrogenase / alcohol dehydrogenase: CNM01690; alcohol dehydrogenase, propanol-preferring: CNE00710, CNG00600.
- cis-3-Chloroacrylic acid <=> cis-3-Chloroallyl aldehyde. cis-3-Chloroallyl aldehyde + H2O <=> cis-3-Chloroacrylic acid + 2 H+ (R05238, EC 1.2.1.3). Catalysed by aldehyde dehydrogenase (NAD+): CND02060, CNF03900, CNL05070, CNM00220, CNM00290.
- cis-3-Chloroallyl aldehyde <=> cis-3-Chloro-2-propene-1-ol. cis-3-Chloro-2-propene-1-ol + NAD+ <=> cis-3-Chloroallyl aldehyde + NADH + H+ (R05234, EC 1.1.1.1). Catalysed by S-(hydroxymethyl)glutathione dehydrogenase / alcohol dehydrogenase: CNM01690; alcohol dehydrogenase, propanol-preferring: CNE00710, CNG00600.
- Chloroacetic acid <=> Chloroacetaldehyde. Chloroacetaldehyde + NAD+ + H2O <=> Chloroacetic acid + NADH + H+ (R05286, EC 1.2.1.3). Catalysed by aldehyde dehydrogenase (NAD+): CND02060, CNF03900, CNL05070, CNM00220, CNM00290.
- Chloroacetic acid <=> Glycolate. Chloroacetic acid + H2O <=> Glycolate + Hydrochloric acid (R05287, EC 3.8.1.2). Catalysed by 2-haloacid dehalogenase: CNI00870.
- cis-2-Chloro-4-carboxymethylenebut-2-en-1,4-olide <=> 2-Chloromaleylacetate. cis-2-Chloro-4-carboxymethylenebut-2-en-1,4-olide + H2O <=> 2-Chloromaleylacetate (R05511, EC 3.1.1.45). Catalysed by carboxymethylenebutenolidase: CNA06410.
- 1-Phosphatidyl-1D-myo-inositol 3,5-bisphosphate <=> 1-Phosphatidyl-1D-myo-inositol 3-phosphate. ATP + 1-Phosphatidyl-1D-myo-inositol 3-phosphate <=> ADP + 1-Phosphatidyl-1D-myo-inositol 3,5-bisphosphate (R05802, EC 2.7.1.150). Catalysed by 1-phosphatidylinositol-3-phosphate 5-kinase: CND03330, CNM01630.
- L-Allothreonine <=> Glycine. L-Allothreonine <=> Glycine + Acetaldehyde (R06171, EC 4.1.2.48). Catalysed by threonine aldolase: CNC04680.
- D-Arabitol <=> D-Ribulose. D-Arabitol + NAD+ <=> D-Ribulose + NADH + H+ (R07134, EC 1.1.1.250). Catalysed by D-arabinitol 2-dehydrogenase: CNC05340.
- D-Arabitol <=> D-Xylulose. D-Arabitol + NADP+ <=> D-Xylulose + NADPH + H+ (R07143, EC 1.1.1.287). Catalysed by D-arabinitol dehydrogenase (NADP+): CNC06260.
- D-Arabitol <=> D-Ribulose. D-Arabitol + NADP+ <=> D-Ribulose + NADPH + H+ (R07144, EC 1.1.1.287). Catalysed by D-arabinitol dehydrogenase (NADP+): CNC06260.
- D-Sorbitol <=> L-Sorbose. D-Sorbitol + NADP+ <=> L-Sorbose + NADPH + H+ (R07346, EC 1.1.1.289). Catalysed by sorbose reductase: CNL05930.
- (R)-Lipoate <=> Lipoyl-AMP. ATP + (R)-Lipoate <=> Diphosphate + Lipoyl-AMP (R07770, EC 6.3.1.20). Catalysed by lipoate---protein ligase: CNB01600.
- 4-Fluoromuconolactone <=> 2-Maleylacetate. 4-Fluoromuconolactone + H2O <=> 2-Maleylacetate + Hydrofluoric acid (R08121, EC 3.1.1.45). Catalysed by carboxymethylenebutenolidase: CNA06410.
- Phosphatidylinositol-3,4,5-trisphosphate <=> 1-Phosphatidyl-1D-myo-inositol 3,4-bisphosphate. Phosphatidylinositol-3,4,5-trisphosphate + H2O <=> 1-Phosphatidyl-1D-myo-inositol 3,4-bisphosphate + Orthophosphate (R09827, EC 3.1.3.36). Catalysed by inositol polyphosphate 5-phosphatase INPP5B/F: CNK03360; synaptojanin: CNC06500.
- Leukotriene C4 <=> Leukotriene D4. Leukotriene C4 + H2O <=> Leukotriene D4 + L-Glutamate (R09875, EC 3.4.19.14). Catalysed by gamma-glutamyltranspeptidase / glutathione hydrolase / leukotriene-C4 hydrolase: CND01560.
- 1D-chiro-Inositol <=> 1-Keto-D-chiro-inositol. 1D-chiro-Inositol + NAD+ <=> 1-Keto-D-chiro-inositol + NADH + H+ (R09951, EC 1.1.1.369). Catalysed by myo-inositol 2-dehydrogenase / D-chiro-inositol 1-dehydrogenase: CNC06850, CNE00860, CNF04890, CNH03120, CNH03130, CNL06820, CNL06830.
- Linamarin <=> Acetone cyanohydrin. Linamarin + H2O <=> Acetone cyanohydrin + beta-D-Glucose (R10040, EC 3.2.1.21). Catalysed by beta-glucosidase: CNC02510, CNE05170, CNH00370.
- L-Rhamnose <=> L-Rhamnono-1,4-lactone. L-Rhamnose + NADP+ <=> L-Rhamnono-1,4-lactone + NADPH + H+ (R10788, EC 1.1.1.377, 1.1.1.378). Catalysed by L-rhamnose 1-dehydrogenase: CNB05760.
- Very-long-chain (3R)-3-hydroxyacyl-CoA <=> Very-long-chain 3-oxoacyl-CoA. Very-long-chain (3R)-3-hydroxyacyl-CoA + NADP+ <=> Very-long-chain 3-oxoacyl-CoA + NADPH + H+ (R10826, EC 1.1.1.330). Catalysed by 17beta-estradiol 17-dehydrogenase / very-long-chain 3-oxoacyl-CoA reductase: CNI00690.
- Very-long-chain (3R)-3-hydroxyacyl-CoA <=> Very-long-chain trans-2,3-dehydroacyl-CoA. Very-long-chain (3R)-3-hydroxyacyl-CoA <=> Very-long-chain trans-2,3-dehydroacyl-CoA + H2O (R10827, EC 4.2.1.134). Catalysed by very-long-chain (3R)-3-hydroxyacyl-CoA dehydratase: CNE00730.
- L-Allothreonine <=> L-2-Amino-3-oxobutanoic acid. L-Allothreonine + NADP+ <=> L-2-Amino-3-oxobutanoic acid + NADPH + H+ (R10851, EC 1.1.1.381). Catalysed by 3-hydroxy acid dehydrogenase / malonic semialdehyde reductase: CNB01250, CNC05450.
- 1-Phosphatidyl-1D-myo-inositol 3,5-bisphosphate <=> 1-Phosphatidyl-1D-myo-inositol 5-phosphate. 1-Phosphatidyl-1D-myo-inositol 3,5-bisphosphate + H2O <=> 1-Phosphatidyl-1D-myo-inositol 5-phosphate + Orthophosphate (R10928, EC 3.1.3.95). Catalysed by myotubularin-related protein 6/7/8: CNA03790.
- (S)-2-Aminobutanoate <=> 2-Oxobutanoate. (S)-2-Aminobutanoate + 2-Oxoglutarate <=> 2-Oxobutanoate + L-Glutamate (R10991, EC 2.6.1.42). Catalysed by branched-chain amino acid aminotransferase: CNH03010, CNN00980.
- (S)-2-Aminobutanoate <=> gamma-L-Glutamyl-L-2-aminobutyrate. ATP + L-Glutamate + (S)-2-Aminobutanoate <=> ADP + Orthophosphate + gamma-L-Glutamyl-L-2-aminobutyrate (R10993, EC 6.3.2.2). Catalysed by glutamate---cysteine ligase catalytic subunit: CNN00350.
- gamma-L-Glutamyl-L-2-aminobutyrate <=> Ophthalmate. ATP + gamma-L-Glutamyl-L-2-aminobutyrate + Glycine <=> ADP + Orthophosphate + Ophthalmate (R10994, EC 6.3.2.3). Catalysed by glutathione synthase: CNJ00850.
- L-Rhamnose <=> L-Rhamnono-1,4-lactone. L-Rhamnose + NAD+ <=> L-Rhamnono-1,4-lactone + NADH + H+ (R10995, EC 1.1.1.378). Catalysed by L-rhamnose 1-dehydrogenase: CNB05760.
- (R)-Lipoate <=> Enzyme N6-(lipoyl)lysine. ATP + (R)-Lipoate + [Lipoyl-carrier protein]-L-lysine <=> Protein N6-(lipoyl)lysine + AMP + Diphosphate (R11143, EC 6.3.1.20). Catalysed by lipoate---protein ligase: CNB01600.
- 1-Phosphatidyl-1D-myo-inositol 3,5-bisphosphate <=> 1-Phosphatidyl-1D-myo-inositol 3-phosphate. 1-Phosphatidyl-1D-myo-inositol 3,5-bisphosphate + H2O <=> 1-Phosphatidyl-1D-myo-inositol 3-phosphate + Orthophosphate (R12124, EC 3.1.3.-). Catalysed by phosphatidylinositol 3,5-bisphosphate 5-phosphatase: CNE01740.
- (R)-Lipoate <=> Lipoylprotein. ATP + (R)-Lipoate + Glycine cleavage system H <=> Lipoylprotein + AMP + Diphosphate (R12433, EC 6.3.1.20). Catalysed by lipoate---protein ligase: CNB01600.
- Dihydrolipoate <=> Dihydrolipoyl-AMP. ATP + Dihydrolipoate <=> Dihydrolipoyl-AMP + Diphosphate (R12434). Catalysed by lipoate---protein ligase: CNB01600.
- C22972 <=> C22966 + Hexadecanoic acid. C22972 + H2O <=> C22966 + Hexadecanoic acid (R12687, EC 3.-.-.-). Catalysed by GPI inositol-deacylase: CNF03000.
- C22966 <=> C22967. C22966 + H2O <=> C22967 + Unsaturated fatty acid (R13395, EC 3.1.1.-). Catalysed by post-GPI attachment to proteins factor 3: CNC00120.
- Daidzin <=> Daidzein. Daidzin + H2O <=> Daidzein + beta-D-Glucose (R13051, EC 3.2.1.21). Catalysed by beta-glucosidase: CNC02510, CNE05170, CNH00370.

## Other genes on the map
- CNE02310: ubiquinol-cytochrome c reductase iron-sulfur subunit, mitochondrial precursor, putative [K00411; EC 7.1.1.8]
- CNF00630: electron transporter, transferring electrons within CoQH2-cytochrome c reductase complex, putative [K00413]
- CNL04470: ubiquinol-cytochrome c reductase complex core protein 2 precursor, putative [K00415]
- CNF03560: hypothetical protein [K00416]
- CND04430: ubiquinol-cytochrome-c reductase, putative [K00417]
- CNC02900: hypothetical protein [K00418]
- CNH02740: ubiquinol-cytochrome c reductase complex 7.3 kda protein, putative [K00419]
- CNL05510: expressed protein [K00420]
- CNJ01180: stearoyl-CoA 9-desaturase, putative [K00507; EC 1.14.19.1]
- CNG00380: hydrogen-exporting ATPase, putative [K01535; EC 7.1.2.1]
- CNN01260: plasma membrane H(+)-ATPase 1 [K01535; EC 7.1.2.1]
- CNG02790: expressed protein [K01549]
- CNC00990: ATP synthase, putative [K02127]
- CNF02280: ATP synthase alpha chain, mitochondrial precursor, putative [K02132]
- CNF00570: conserved hypothetical protein [K02133; EC 7.1.2.2]
- CNB00330: ATP synthase delta chain, mitochondrial precursor, putative [K02134]
- CND00340: expressed protein [K02135]
- CNE00750: ATP synthase gamma chain, mitochondrial precursor, putative [K02136]
- CND03280: conserved hypothetical protein [K02137]
- CNB04580: structural molecule, putative [K02138]
- CNC05260: hydrogen-transporting ATP synthase, putative [K02139]
- CNC03840: hypothetical protein [K02140]
- CND01180: hypothetical protein [K02141]
- CNC05720: expressed protein [K02142]
- CNA05160: expressed protein [K02143]
- CNA06920: conserved hypothetical protein [K02144]
- CNE02210: endodeoxyribonuclease, putative [K02145; EC 7.1.2.2]
- CNA04290: vacuolar ATP synthase subunit d, putative [K02146]
- CNI01180: vacuolar ATP synthase, putative [K02147]
- CNC06660: conserved hypothetical protein [K02148]
- CNC00590: vacuolar ATP synthase subunit d, putative [K02149]
- CNA05420: vacuolar ATP synthase subunit e, putative [K02150]
- CNF02860: conserved hypothetical protein [K02151]
- CNF01900: hypothetical protein [K02152]
- CNL04630: hypothetical protein [K02153]
- CND02320: vacuolar (H+)-ATPase subunit, putative [K02154]
- CNA02690: conserved hypothetical protein [K02155]
- CNK03340: hydrogen ion transporter, putative [K02155]
- CNB04840: aerobic respiration-related protein, putative [K02258]
- CNH02200: hypothetical protein [K02260]
- CNK03240: cytochrome c oxidase subunit V, putative [K02263]
- CNB03500: cytochrome-c oxidase chain VI precursor, putative [K02264]
- CNL04890: cytochrome c oxidase polypeptide IV, mitochondrial precursor, putative [K02265]
- CNC05480: X15341 cytochrome c oxidase subunit, putative [K02266]
- CNF01340: hypothetical protein [K02267]
- CNG02210: cytochrome-c oxidase, putative [K02269]
- CNN01330: expressed protein [K02272]
- CNM01050: Glucosamine-6-phosphate isomerase, putative [K02564; EC 3.5.99.6]
- CNH00180: SD08430p, putative [K03372; EC 2.3.1.-]
- CNJ02380: hydrogen-transporting ATPase, putative [K03661]
- CNA07650: NADH dehydrogenase, putative [K03885; EC 1.6.5.9]
- CNG00750: 64 kDa mitochondrial NADH dehydrogenase, putative [K03885; EC 1.6.5.9]
- CNM01810: conserved hypothetical protein [K03937]
- CNH03630: conserved hypothetical protein [K03938]
- CNM01400: conserved hypothetical protein [K03939]
- CNH01030: NADH dehydrogenase 10.5K chain, putative [K03946]
- CNA01370: expressed protein [K03948]
- CNM02270: conserved hypothetical protein [K03949]
- CNA05580: conserved hypothetical protein [K03950]
- CNL04280: conserved hypothetical protein [K03952]
- CND01070: NADH dehydrogenase (ubiquinone), putative [K03953]
- CND04150: acyl carrier, putative [K03955]
- CND04410: acyl carrier protein (acp), putative [K03955]
- CNI02590: expressed protein [K03959]
- CNC04490: hypothetical protein [K03963]
- CNA03110: hypothetical protein [K03964]
- CNI00300: GPI-anchor transamidase, putative [K05289]
- CNF03660: GPI-anchor transamidase, putative [K05290]
- CNF02030: conserved hypothetical protein [K05291]
- CNG01440: conserved hypothetical protein [K05292]
- CNA03890: cell division cycle protein 91, putative [K05293]
- CNB00170: expressed protein [K05535; EC 2.4.1.-]
- CND00120: expressed protein [K05535; EC 2.4.1.-]
- CNA06950: electron carrier, putative [K08738]
- CND02750: Delta-12 fatty acid desaturase, putative [K10256; EC 1.14.19.6, 1.14.19.22]
- CNE03960: conserved hypothetical protein [K11352]
- CNI01690: conserved hypothetical protein [K11353]
- CNI03630: 6-phosphofructo-2-kinase/fructose-2,6-bisphosphatase bifunctional enzyme, putative [K19029; EC 2.7.1.105, 3.1.3.46]
- CNA05980: cytoplasm protein, putative [K19030; EC 2.7.1.105, 3.1.3.46]
- CNF01210: glycerol transporter, putative [K25162]

The pathway described above: Metabolic pathways - Cryptococcus deneoformans JEC21
KEGG pathway cne01100

## Modules complete in this genome
- Valine/isoleucine biosynthesis, pyruvate => valine / 2-oxobutanoate => isoleucine (M00019)
- Shikimate pathway, phosphoenolpyruvate + erythrose-4P => chorismate (M00022)
- Tryptophan biosynthesis, chorismate => tryptophan (M00023)
- Tyrosine biosynthesis, chorismate => HPP => tyrosine (M00025)
- GABA (gamma-Aminobutyrate) shunt (M00027)
- C10-C20 isoprenoid biosynthesis, non-plant eukaryotes (M00367)
- Histidine biosynthesis, PRPP => histidine (M00026)
- Ornithine biosynthesis, glutamate => ornithine (M00028)
- Lysine biosynthesis, AAA pathway, 2-oxoglutarate => 2-aminoadipate => lysine (M00030)
- Ubiquinone biosynthesis, eukaryotes, 4-hydroxybenzoate + polyprenyl-PP => ubiquinone (M00128)
- Adenine ribonucleotide biosynthesis, IMP => ADP,ATP (M00049)
- Guanine ribonucleotide biosynthesis, IMP => GDP,GTP (M00050)
- De novo pyrimidine biosynthesis, glutamine (+ PRPP) => UMP (M00051)
- Pyrimidine ribonucleotide biosynthesis, UMP => UDP/UTP,CDP/CTP (M00052)
- Polyamine biosynthesis, arginine => ornithine => putrescine (M00134)
- Formaldehyde assimilation, xylulose monophosphate pathway (M00344)
- Deoxyribonucleotide biosynthesis, ADP/GDP/CDP/UDP => dATP/dGTP/dCTP/dUTP (M00053)
- Leucine degradation, leucine => acetoacetate + acetyl-CoA (M00036)
- beta-Oxidation, acyl-CoA synthesis (M00086)
- C1-unit interconversion, eukaryotes (M00141)
- Cysteine biosynthesis, homocysteine + serine => cysteine (M00338)
- NADH dehydrogenase (ubiquinone) Fe-S protein/flavoprotein complex, mitochondria (M00143)
- Succinate dehydrogenase (ubiquinone) (M00148)
- Citrate cycle, first carbon oxidation, oxaloacetate => 2-oxoglutarate (M00010)
- Citrate cycle, second carbon oxidation, 2-oxoglutarate => oxaloacetate (M00011)
- Glyoxylate cycle (M00012)
- Glycolysis, core module involving three-carbon compounds (M00002)
- Gluconeogenesis, oxaloacetate => fructose-6P (M00003)
- Pentose phosphate pathway (Pentose phosphate cycle) (M00004)
- PRPP biosynthesis, ribose-5P => PRPP (M00005)
- Lysine biosynthesis, 2-oxoglutarate => 2-oxoadipate (M00433)
- Pentose phosphate pathway, oxidative phase, glucose-6P => ribulose-5P (M00006)
- Glycolysis (Embden-Meyerhof pathway), glucose => pyruvate (M00001)
- Pentose phosphate pathway, non-oxidative phase, fructose-6P => ribose-5P (M00007)
- Citrate cycle (TCA cycle, Krebs cycle) (M00009)
- Ergocalciferol biosynthesis, FPP => ergosterol/ergocalciferol (M00102)
- Proline biosynthesis, glutamate => proline (M00015)
- Threonine biosynthesis, aspartate => homoserine => threonine (M00018)
- Biotin biosynthesis, pimeloyl-ACP/CoA => biotin (M00123)
- Acylglycerol degradation (M00098)
- Sphingosine degradation (M00100)
- Assimilatory sulfate reduction, sulfate => H2S (M00176)
- UDP-Glc biosynthesis, Glc => UDP-Glc (M00549)
- Glycine cleavage system (M00621)
- UDP-Gal biosynthesis, Gal => UDP-Gal (M00554)
- N-glycosylation by oligosaccharyltransferase (M00072)
- Isoleucine biosynthesis, threonine => 2-oxobutanoate => isoleucine (M00570)
- Leucine biosynthesis, 2-oxoisovalerate => 2-oxoisocaproate (M00432)
- Fatty acid biosynthesis, initiation (M00082)
- Fatty acid biosynthesis, elongation (M00083)
- Pyruvate oxidation, pyruvate => acetyl-CoA (M00307)
- beta-Oxidation (M00087)
- Phosphatidylcholine (PC) biosynthesis, PE => PC (M00091)
- Phosphatidylethanolamine (PE) biosynthesis, PA => PS => PE (M00093)
- Ceramide biosynthesis (M00094)
- Heme biosynthesis, animals and fungi, glycine => heme (M00868)
- Arginine biosynthesis, ornithine => arginine (M00844)
- Glycogen degradation, glycogen => glucose-6P (M00855)
- Glycogen biosynthesis, glucose-1P => glycogen/starch (M00854)
- Lipoic acid biosynthesis, eukaryotes, octanoyl-ACP => dihydrolipoyl-H (M00882)
- UDP-GlcNAc biosynthesis, eukaryotes, Fru-6P => UDP-GlcNAc (M00892)
- Pyrimidine deoxyribonucleotide biosynthesis, UDP => dTTP (M00938)
- Proline degradation, proline => glutamate (M00970)
- Proline metabolism (M00972)
- Pyridoxal phosphate biosynthesis, R5P + glyceraldehyde-3P + glutamine => pyridoxal-P (M00916)
- Ergothioneine biosynthesis, fungi, histidine => ergothioneine (M01061)
- UDP-Galf biosynthesis, UDP-Glc => UDP-Galf (M01004)
- GDP-Man biosynthesis, Man => GDP-Man (M01015)
- GDP-Man biosynthesis, Fru-6P => GDP-Man (M01000)

## Related pathways
- Glycolysis / Gluconeogenesis; Citrate cycle (TCA cycle); Pentose phosphate pathway; Pentose and glucuronate interconversions; Fructose and mannose metabolism; Galactose metabolism; Ascorbate and aldarate metabolism; Fatty acid biosynthesis; Fatty acid elongation; Fatty acid degradation; Steroid biosynthesis; Ubiquinone and other terpenoid-quinone biosynthesis; Oxidative phosphorylation; Arginine biosynthesis; Purine metabolism; Pyrimidine metabolism; Alanine, aspartate and glutamate metabolism; Glycine, serine and threonine metabolism; Monobactam biosynthesis; Cysteine and methionine metabolism; Valine, leucine and isoleucine degradation; Valine, leucine and isoleucine biosynthesis; Lysine biosynthesis; Lysine degradation; Arginine and proline metabolism; Carbapenem biosynthesis; Histidine metabolism; Tyrosine metabolism; Phenylalanine metabolism; Tryptophan metabolism; Phenylalanine, tyrosine and tryptophan biosynthesis; beta-Alanine metabolism; Taurine and hypotaurine metabolism; Phosphonate and phosphinate metabolism; Selenocompound metabolism; Cyanoamino acid metabolism; D-Amino acid metabolism; Glutathione metabolism; Starch and sucrose metabolism; N-Glycan biosynthesis; Other glycan degradation; Various types of N-glycan biosynthesis; Other types of O-glycan biosynthesis; Mannose type O-glycan biosynthesis; Amino sugar and nucleotide sugar metabolism; Glycosaminoglycan degradation; Glycerolipid metabolism; Inositol phosphate metabolism; Glycosylphosphatidylinositol (GPI)-anchor biosynthesis; Glycerophospholipid metabolism; Ether lipid metabolism; Arachidonic acid metabolism; alpha-Linolenic acid metabolism; Sphingolipid metabolism; Glycosphingolipid biosynthesis - ganglio series; Pyruvate metabolism; Glyoxylate and dicarboxylate metabolism; Propanoate metabolism; Butanoate metabolism; C5-Branched dibasic acid metabolism; One carbon pool by folate; Methane metabolism; Carbon fixation by Calvin cycle; Thiamine metabolism; Riboflavin metabolism; Vitamin B6 metabolism; Nicotinate and nicotinamide metabolism; Pantothenate and CoA biosynthesis; Biotin metabolism; Lipoic acid metabolism; Folate biosynthesis; Porphyrin metabolism; Terpenoid backbone biosynthesis; Sesquiterpenoid and triterpenoid biosynthesis; Nitrogen metabolism; Sulfur metabolism; Biosynthesis of various plant secondary metabolites; Biosynthesis of unsaturated fatty acids
